One subsystem of Path2Models BMID000000141314, a genome-scale metabolic model of Vibrio cholerae serotype O1 (strain M66-2): 28 reactions and 29 genes.
The model assigns no subsystems; reactions are grouped by the KEGG pathway of their KEGG reaction, so a group may be only a fragment of its pathway. Arrows are two-way because the pipeline did not curate directions.

reaction | equation | compartment | EC | gene rule | PMID
dihydrofolate:NAD+ oxidoreductase | H(+) + NADH(2-) + folate ⇌ dihydrofolate(2-) + NAD(+) | intracellular | 1.5.1.3 | VCM66_0425 | -
5,6,7,8-tetrahydrofolate:NAD+ oxidoreductase | H(+) + NADH(2-) + dihydrofolate(2-) ⇌ (6S)-5,6,7,8-tetrahydrofolate + NAD(+) | intracellular | 1.5.1.3 | VCM66_0425 | -
5,6,7,8-tetrahydrofolate:NAD+ oxidoreductase | 2 H(+) + 2 NADH(2-) + folate ⇌ (6S)-5,6,7,8-tetrahydrofolate + 2 NAD(+) | intracellular | 1.5.1.3 | VCM66_0425 | -
5,6,7,8-tetrahydrofolate:NADP+ oxidoreductase | H(+) + dihydrofolate(2-) + NADPH ⇌ NADP(+) + (6S)-5,6,7,8-tetrahydrofolate | intracellular | 1.5.1.3 | VCM66_0425 or MetaCyc_GJAW_461_MONOMER | -
dihydrofolate:NADP+ oxidoreductase | H(+) + NADPH + folate ⇌ dihydrofolate(2-) + NADP(+) | intracellular | 1.5.1.3 | VCM66_0425 | -
7,8-dihydropteroate:L-glutamate ligase (ADP-forming) | H(+) + dihydrofolate(2-) + ADP + phosphate ⇌ ATP + L-glutamate + 7,8-dihydropteroate | intracellular | 6.3.2.12, 6.3.2.17 | VCM66_0957 or MetaCyc_GJAW_1018_MONOMER | -
2-amino-4-hydroxy-6-hydroxymethyl-7,8-dihydropteridine-diphosphate:4-aminobenzoate 2-amino-4-hydroxydihydropteridine-6-methenyltransferase | 2-Amino-4-hydroxy-6-hydroxymethyl-7,8-dihydropteridine diphosphate + 4-aminobenzoate ⇌ diphosphate(3-) + 7,8-dihydropteroate | intracellular | 2.5.1.15 | VCM66_0596 or MetaCyc_GJAW_648_MONOMER | -
2-amino-4-hydroxy-6-hydroxymethyl-7,8-dihydropteridine:4-aminobenzoate 2-amino-4-hydroxydihydropteridine-6-methenyltransferase | H2O + 7,8-dihydropteroate ⇌ 4-aminobenzoate + 2-amino-6-(hydroxymethyl)-7,8-dihydropteridin-4-ol | intracellular | 2.5.1.15 | VCM66_0596 | -
ATP:2-amino-4-hydroxy-6-hydroxymethyl-7,8-dihydropteridine 6'-pyrophosphotransferase | H(+) + 2-Amino-4-hydroxy-6-hydroxymethyl-7,8-dihydropteridine diphosphate + AMP ⇌ ATP + 2-amino-6-(hydroxymethyl)-7,8-dihydropteridin-4-ol | intracellular | 2.7.6.3 | VCM66_0483 or VCM66_0551 or MetaCyc_GJAW_604_MONOMER or MetaCyc_GJAW_528_MONOMER | -
2-amino-4-hydroxy-6-(D-erythro-1,2,3-trihydroxypropyl)-7,8-dihydropteridine glycolaldehyde-lyase | 7,8-dihydroneopterin ⇌ glycolaldehyde + 2-amino-6-(hydroxymethyl)-7,8-dihydropteridin-4-ol | intracellular | 4.1.2.25 | VCM66_0482 or MetaCyc_GJAW_527_MONOMER | -
4-amino-4-deoxychorismate pyruvate-lyase | H(+) + pyruvate + 4-aminobenzoate ⇌ 4-amino-4-deoxychorismate(1-) | intracellular | 4.1.3.38 | VCM66_1942 or MetaCyc_GJAW_2005_MONOMER | -
chorismate:L-glutamine aminotransferase | chorismate(2-) + L-glutamine zwitterion ⇌ 4-amino-4-deoxychorismate(1-) + L-glutamate | intracellular | 2.6.1.85 | VCM66_1258 or VCM66_2539 or MetaCyc_GJAW_1324_MONOMER or MetaCyc_GJAW_2624_MONOMER | -
Tetrahydrofolyl-[Glu](n):L-glutamate gamma-ligase (ADP-forming) | Tetrahydrofolyl-[Glu](n) + ATP + L-glutamate ⇌ Tetrahydrofolyl-[Glu](n) + ADP + phosphate | intracellular | 6.3.2.17 | VCM66_0957 | -
Tetrahydrofolate:L-glutamate gamma-ligase (ADP-forming) | ATP + (6S)-5,6,7,8-tetrahydrofolate + L-glutamate ⇌ a tetrahydrofolate-glutamate + ADP + phosphate | intracellular | 6.3.2.17 | VCM66_0957 | -
GTP 8,9-lyase (cyclic pyranopterin monophosphate-forming) | H2O + GTP ⇌ diphosphate(3-) + cyclic pyranopterin monophosphate hydrate | intracellular | 4.1.99.18 | VCM66_0979 or VCM66_0981 | -
R09395 | cyclic pyranopterin monophosphate hydrate + 2 a sulfur acceptor ⇌ Molybdopterin | intracellular | - | VCM66_0982 or VCM66_0983 | -
R04638 | H2O + 7,8-dihydroneopterin 3'-triphosphate(4-) ⇌ H(+) + diphosphate(3-) + 7,8-dihydroneopterin 3'-phosphate(2-) | intracellular | 3.6.1.-, 3.6.1.n4 | - | -
R04621 | phosphate + 7,8-dihydroneopterin ⇌ 7,8-dihydroneopterin 3'-phosphate(2-) + H2O | intracellular | 3.6.1.- | - | -
5,6,7,8-tetrahydrofolate:NADP+ oxidoreductase | 2 H(+) + 2 NADPH + folate ⇌ 2 NADP(+) + (6S)-5,6,7,8-tetrahydrofolate | intracellular | 1.5.1.3 | VCM66_0425 | -
7-aminomethyl-7-carbaguanine:NADP+ oxidoreductase | 3 H(+) + 7-cyano-7-deazaguanine + 2 NADPH ⇌ 7-ammoniomethyl-7-deazaguanine + 2 NADP(+) | intracellular | 1.7.1.13 | VCM66_0859 or MetaCyc_GJAW_916_MONOMER | -
GTP 8,9-hydrolase | H(+) + H2O + GTP ⇌ Formamidopyrimidine nucleoside triphosphate | intracellular | 3.5.4.16 | VCM66_A0574 | -
formamidopyrimidine nucleoside triphosphate amidohydrolase | H2O + Formamidopyrimidine nucleoside triphosphate ⇌ 2 H(+) + formate + triaminopyrimidine triphosphate | intracellular | 3.5.4.16 | VCM66_A0574 | -
2,5-Diaminopyrimidine nucleoside triphosphate mutase | H(+) + triaminopyrimidine triphosphate ⇌ 2,5-Diamino-6-(5'-triphosphoryl-3',4'-trihydroxy-2'-oxopentyl)- amino-4-oxopyrimidine | intracellular | 3.5.4.16 | VCM66_A0574 | -
2-Amino-4-hydroxy-6-(erythro-1,2,3-trihydroxypropyl) dihydropteridine triphosphate hydrolase | H(+) + H2O + 7,8-dihydroneopterin 3'-triphosphate(4-) ⇌ 2,5-Diamino-6-(5'-triphosphoryl-3',4'-trihydroxy-2'-oxopentyl)- amino-4-oxopyrimidine | intracellular | 3.5.4.16 | VCM66_A0574 | -
7-carboxy-7-carbaguanine:ammonia ligase (ADP-forming) | H(+) + H2O + 7-cyano-7-deazaguanine + ADP + phosphate ⇌ NH4(+) + ATP + 7-carboxy-7-deazaguanine | intracellular | 6.3.4.20 | VCM66_1321 | -
6-carboxy-5,6,7,8-tetrahydropterin ammonia-lyase | H(+) + 6-carboxy-5,6,7,8-tetrahydropterin ⇌ NH4(+) + 7-carboxy-7-deazaguanine | intracellular | 4.3.99.3 | VCM66_1320 | -
2-amino-4-hydroxy-6-(erythro-1,2,3-trihydroxypropyl) dihydropteridine triphosphate lyase | H(+) + triphosphate(4-) + 6-pyruvoyl-5,6,7,8-tetrahydropterin ⇌ H(+) + 7,8-dihydroneopterin 3'-triphosphate(4-) | intracellular | 4.2.3.12 | VCM66_1254 or MetaCyc_GJAW_1320_MONOMER | -
7,8-dihydroneopterin 3'-triphosphate acetaldehyde-lyase (6-carboxy-5,6,7,8-tetrahydropterin and triphosphate-forming) | H(+) + H2O + 7,8-dihydroneopterin 3'-triphosphate(4-) ⇌ 2 H(+) + 6-carboxy-5,6,7,8-tetrahydropterin + triphosphate(4-) + acetaldehyde | intracellular | 4.1.2.50 | VCM66_1254 | -

Subsystem: Folate biosynthesis